Chloroalkane and chloroalkene degradation - Methylobacterium sp. XJLW
KEGG pathway metx00625
Organism: Methylobacterium sp. XJLW (Prokaryotes > Bacteria > Alphaproteobacteria > Methylobacterium)
Genes are placed on KEGG's reference pathway by orthology. The organism may not use every step.
Only part of this genome's gene assignments is listed here.
Class: Metabolism > Xenobiotics biodegradation and metabolism

Reactions:
2-Chloroethanol => Chloroacetaldehyde. 2-Chloroethanol + 2 Ferricytochrome c <=> Chloroacetaldehyde + 2 Ferrocytochrome c + 2 H+ (R05285, EC 1.1.2.8). Catalysed by alcohol dehydrogenase (cytochrome c): A3862_18705, A3862_26515.
Chloroacetaldehyde => Chloroacetic acid. Chloroacetaldehyde + NAD+ + H2O <=> Chloroacetic acid + NADH + H+ (R05286, EC 1.2.1.3). Catalysed by aldehyde dehydrogenase (NAD+): A3862_07665.
Chloroacetic acid => Glycolate. Chloroacetic acid + H2O <=> Glycolate + Hydrochloric acid (R05287, EC 3.8.1.2). Catalysed by 2-haloacid dehalogenase: A3862_08920.
2-Chloroethanol => Chloroacetaldehyde. 2-Chloroethanol + 2 Ferricytochrome cL <=> Chloroacetaldehyde + 2 Ferrocytochrome cL + 2 H+ (R09128, EC 1.1.2.7). Catalysed by methanol dehydrogenase (cytochrome c) subunit 1: A3862_10300.
trans-3-Chloro-2-propene-1-ol => trans-3-Chloroallyl aldehyde. trans-3-Chloro-2-propene-1-ol + NAD+ <=> trans-3-Chloroallyl aldehyde + NADH + H+ (R05233, EC 1.1.1.1). Catalysed by alcohol dehydrogenase, propanol-preferring: A3862_11245.
trans-3-Chloroallyl aldehyde => trans-3-Chloroacrylic acid. trans-3-Chloroallyl aldehyde + H2O <=> trans-3-Chloroacrylic acid + 2 H+ (R05237, EC 1.2.1.3). Catalysed by aldehyde dehydrogenase (NAD+): A3862_07665.
cis-3-Chloro-2-propene-1-ol => cis-3-Chloroallyl aldehyde. cis-3-Chloro-2-propene-1-ol + NAD+ <=> cis-3-Chloroallyl aldehyde + NADH + H+ (R05234, EC 1.1.1.1). Catalysed by alcohol dehydrogenase, propanol-preferring: A3862_11245.
cis-3-Chloroallyl aldehyde => cis-3-Chloroacrylic acid. cis-3-Chloroallyl aldehyde + H2O <=> cis-3-Chloroacrylic acid + 2 H+ (R05238, EC 1.2.1.3). Catalysed by aldehyde dehydrogenase (NAD+): A3862_07665.
